Lactobacillus rhamnosus E800 (Tjmoutinho/Lactobacillus): Streptomycin biosynthesis
Organism: Lacticaseibacillus rhamnosus
5 reactions and 5 genes.
The model file names no subsystems; reactions are grouped by the subsystem or pathway that their identifiers have in BiGG, VMH, KEGG or MetaCyc, so a group may be only a fragment of its pathway.

- dTDP-4-oxo-6-deoxy-D-glucose <=> dTDP-4-oxo-L-rhamnose in the cytosol. dTDP-4-dehydro-6-deoxy-D-glucose 3,5-epimerase (EC 5.1.3.13), encoded by 1457191_._3_._peg_._1647.
- H2O + Inositol 3-phosphate => Phosphate + L-Inositol in the cytosol. 1D-myo-Inositol 3-phosphate phosphohydrolase (EC 3.1.3.25), encoded by 1457191_._3_._peg_._1518.
- NAD + L-Inositol <=> NADH + H+ + 2-Inosose in the cytosol. myo-Inositol:NAD+ 2-oxidoreductase (EC 1.1.1.18), encoded by 1457191_._3_._peg_._1402.
- ATP + Streptomycin <=> ADP + Streptomycin 6-phosphate in the cytosol. ATP:streptomycin 6-phosphotransferase (EC 2.7.1.72), encoded by 1457191_._3_._peg_._897.
- ATP + D-Glucose <=> ADP + H+ + D-glucose-6-phosphate in the cytosol. ATP:D-glucose 6-phosphotransferase (EC 2.7.1.1, 2.7.1.2), encoded by 1457191_._3_._peg_._574.

Genes: 1457191_._3_._peg_._1647, 1457191_._3_._peg_._1402, 1457191_._3_._peg_._1518, 1457191_._3_._peg_._897, 1457191_._3_._peg_._574